Porphyrin and chlorophyll metabolism in Prevotella intermedia
Subsystem of 28131.7 (emmamglass/Bacterial_Pathogens_GENRE_Database), a genome-scale metabolic model of Prevotella intermedia. It holds 15 reactions and 20 genes.
The model file names no subsystems; reactions are grouped by the subsystem or pathway that their identifiers have in BiGG, VMH, KEGG or MetaCyc, so a group may be only a fragment of its pathway.
Gene identifiers with a prefix, such as dov:DSCO28_30640, appear to be sequence matches in KEGG and can belong to other species.

1. Hydroxymethylbilane hydro-lyase(cyclizing) (rxn31104_c), EC 4.2.1.75
   Hydroxymethylbilane ⇌ H2O + UroporphyrinogenIII  (cytosol)
   Genes: dov:DSCO28_30640 or pit:PIN17_A0650

2. Uroporphyrinogen Methyltransferase (rxn35413_c), EC 2.1.1.107
   2 S-Adenosyl-L-methionine + UroporphyrinogenIII ⇌ 2 S-Adenosyl-homocysteine + Precorrin 2 + H+  (cytosol)
   Genes: dov:DSCO28_30640

3. S-Adenosyl-L-Methionine:Cobalt-Precorrin-5B (C1)-Methyltransferase (rxn07587_c), EC 2.1.1.195
   Cobalt-precorrin 5B + S-Adenosyl-L-methionine ⇌ Cobalt-precorrin 6 + S-Adenosyl-homocysteine + H+  (cytosol)
   Genes: pth:PTH_0951 or fpra:CG447_11805

4. ATP:cobinamide Cobeta-adenosyltransferase (rxn05029_c), EC 2.5.1.17
   Cobinamide + ATP ⇌ Triphosphate + Adenosyl cobinamide  (cytosol)
   Genes: ada:A5CPEGH6_17180 or ocy:OSSY52_18450 or pit:PIN17_A0854

5. ATP:cob(I)yrinic acid-a,c-diamide Cobeta-adenosyltransferase (rxn03535_c), EC 2.5.1.17
   Cob(I)yrinate diamide + ATP ⇌ Adenosyl cobyrinate diamide + Triphosphate  (cytosol)
   Genes: ada:A5CPEGH6_17180 or ocy:OSSY52_18450 or pit:PIN17_A0854

6. Atp:Cob(I)Alamin Co-Beta-Adenosyltransferase (rxn08194_c), EC 2.5.1.17
   Cbl + ATP ⇌ Calomide + Triphosphate  (cytosol)
   Genes: ada:A5CPEGH6_17180 or ocy:OSSY52_18450 or pit:PIN17_A0854

7. Hydrogenobyrinic-Acid-A,C-Diamide:Cobalt Cobalt-Ligase (Adp-Forming) (rxn10476_c), EC 6.6.1.2
   Co2+ + Hydrogenobyrinate diamide + H2O + ATP ⇌ Cob(II)yrinate diamide + ADP + Phosphate + 5 H+  (cytosol)
   Genes: pit:PIN17_0010

8. rxn11665 (rxn11665_c)
   Mg-Protoporphyrin IX 13-monomethyl ester + H2O + A ⇌ 13(1)-Hydroxy-Mg-protoporphyrin IX 13-monomethyl ester + AH2  (cytosol)
   Genes: mfc:BRM9_1477 or gah:GAH_01870

9. rxn11666 (rxn11666_c)
   13(1)-Hydroxy-Mg-protoporphyrin IX 13-monomethyl ester + A ⇌ 13(1)-Oxo-Mg-protoporphyrin IX 13-monomethyl ester + AH2  (cytosol)
   Genes: mfc:BRM9_1477 or gah:GAH_01870

10. rxn11667 (rxn11667_c)
   13(1)-Oxo-Mg-protoporphyrin IX 13-monomethyl ester + A ⇌ Divinylprotochlorophyllide + AH2  (cytosol)
   Genes: mfc:BRM9_1477 or gah:GAH_01870

11. Coproporphyrinogen-Iii:S-Adenosyl-L-Methionine Oxidoreductase(Decarboxylating) (rxn32318_c), EC 1.3.98.3, 1.3.99.22
   CoproporphyrinogenIII + 2 S-Adenosyl-L-methionine ⇌ ProtoporphyrinogenIX + 2 5'-Deoxyadenosine + 2 CO2 + 2 L-Methionine  (cytosol)
   Genes: dys:G7050_03970 or asac:ATHSA_1782 or vrm:44547418_00894

12. Protoporphyrinogen-IX:oxygen oxidoreductase (rxn02304_c), EC 1.3.3.4
   3 O2 + 2 ProtoporphyrinogenIX ⇌ 6 H2O + 2 Protoporphyrin  (cytosol)

13. Magnesium-protoporphyrin IX chelatase (rxn38539_c), EC 6.6.1.1
   Mg + Protoporphyrin + H2O + ATP ⇌ Mg-protoporphyrin IX + ADP + Phosphate + 3 H+  (cytosol)
   Genes: msj:MSSAC_0809 or paut:Pdca_14000 or naj:B1756_17770 or mka:MK0192

14. Ferroxidase, Iron Ii:Oxygen Oxidoreductase (rxn31826_c), EC 1.16.3.1
   4 Fe2+ + O2 + 4 H+ ⇌ 4 fe3 + 2 H2O  (cytosol)
   Genes: amo:Anamo_0089 or saci:Sinac_7157

15. Glutamate--Trna Ligase (rxn32256_c), EC 6.1.1.17, 6.1.1.24
   tRNA-Glu + ATP + L-Glutamate ⇌ L-Glutamyl-tRNA-Glu + PPi + AMP + H+  (cytosol)
   Genes: pit:PIN17_A0932